Latilactobacillus_curvatus_ELA214059_testmultiplegenomes (TheMEMOLab/SalmonMicrobialGenomeAtlas_SMGA): Purine catabolism
Organism: Latilactobacillus curvatus
3 reactions and 3 genes.

1. adenosine hydrolase, EC 3.2.2.1, 3.2.2.7, 3.2.2.8
   Adenosine + H2O -> Adenine + D-ribose  (cytosol)
   Genes: Latilactobacillus_curvatus_ELA214059__testmultiplegenomes.RAST.CDS.140

2. Guanine Deaminase, EC 3.5.4.3
   Guanine + H2O + H+ -> Ammonium + Xanthine  (cytosol)
   Genes: Latilactobacillus_curvatus_ELA214059__testmultiplegenomes.RAST.CDS.93

3. xanthine phosphoribosyltransferase, EC 2.4.2.22, 2.4.2.8
   5-Phospho-alpha-D-ribose 1-diphosphate + Xanthine -> Diphosphate + Xanthosine 5-phosphate  (cytosol)
   Genes: Latilactobacillus_curvatus_ELA214059__testmultiplegenomes.RAST.CDS.887

Genes: Latilactobacillus_curvatus_ELA214059__testmultiplegenomes.RAST.CDS.140, Latilactobacillus_curvatus_ELA214059__testmultiplegenomes.RAST.CDS.93, Latilactobacillus_curvatus_ELA214059__testmultiplegenomes.RAST.CDS.887